L_lactis_fbc_delGLUSx_delGLUSy (behzadk/ParaGEM): Nucleotide Metabolism
Organism: an organism or community that the file does not name
4 reactions and 4 genes.
The model file names no subsystems; reactions are grouped by the subsystem or pathway that their identifiers have in BiGG, VMH, KEGG or MetaCyc, so a group may be only a fragment of its pathway.

- AMP + Inorganic triphosphate <=> ADP + Diphosphate in the cytosol. Adenylate kinase (Inorganic triphosphate) (EC 2.7.4.3), encoded by AAK06175_1.
- CMP + H+ + H2O => Ammonium + UMP in the cytosol. CMP deaminase (EC 3.5.4.12), encoded by AAK05239_1.
- ATP + Ammonium + UTP => ADP + CTP + 2 H+ + Phosphate in the cytosol. CTP synthase  NH3 (EC 6.3.4.2), encoded by AAK04589_1.
- H+ + H2O + 5-Methylcytosine <=> Ammonium + Thymine in the cytosol. 5-Methylcytosine aminohydrolase (EC 3.5.4.1), encoded by AAK04819_1.